Pyrimidine metabolism - Methylocystis sp. SB2
KEGG pathway mesz00240
Organism: Methylocystis sp. SB2 (Prokaryotes > Bacteria > Alphaproteobacteria > Methylocystis)
Genes are placed on KEGG's reference pathway by orthology. The organism may not use every step.
Only part of this genome's gene assignments is listed here.
Class: Metabolism > Nucleotide metabolism

## Pyrimidine deoxyribonucleotide biosynthesis, UDP => dTTP (module M00938, partly present)
(1) UDP => dUDP. Reaction R02018.
(2) dUDP <=> dUTP. ATP + dUDP <=> ADP + dUTP (R02331, EC 2.7.4.6). Catalysed by nucleoside-diphosphate kinase: ndk (LNB28_16395).
(3) dUTP => dUMP. dUTP + H2O <=> dUMP + Diphosphate (R02100, EC 3.6.1.23). Catalysed by dUTP diphosphatase: dut (LNB28_17305).
(4) dUMP => dTMP. Reaction R02101 or R06613.
(5) dTMP => dTDP. ATP + dTMP <=> ADP + dTDP (R02094, EC 2.7.4.9). Catalysed by dTMP kinase: tmk (LNB28_01090).
(6) dTDP <=> dTTP. ATP + dTDP <=> ADP + dTTP (R02093, EC 2.7.4.6). Catalysed by nucleoside-diphosphate kinase: ndk.

## Pyrimidine ribonucleotide biosynthesis, UMP => UDP/UTP,CDP/CTP (module M00052, partly present)
(1) UMP <=> UDP. ATP + UMP <=> ADP + UDP (R00158, EC 2.7.4.22). Catalysed by uridylate kinase: pyrH (LNB28_04340).
(2) UDP <=> UTP. ATP + UDP <=> ADP + UTP (R00156, EC 2.7.4.6). Catalysed by nucleoside-diphosphate kinase: ndk.
(3) UTP => CTP. Reaction R00571 or R00573.
(4) CTP <=> CDP. ATP + CDP <=> ADP + CTP (R00570, EC 2.7.4.6). Catalysed by nucleoside-diphosphate kinase: ndk.

## Further reactions
* L-Glutamine => Carbamoyl phosphate. 2 ATP + L-Glutamine + HCO3- + H2O <=> 2 ADP + Orthophosphate + L-Glutamate + Carbamoyl phosphate (R00575, EC 6.3.5.5). Catalysed by carbamoyl-phosphate synthase large subunit: carB (LNB28_00495); carbamoyl-phosphate synthase small subunit: carA (LNB28_02515).
* Orotidine 5'-phosphate => UMP. Orotidine 5'-phosphate <=> UMP + CO2 (R00965, EC 4.1.1.23). Catalysed by orotidine-5'-phosphate decarboxylase: pyrF (LNB28_07120).
* 3-Oxopropanoate => 3-Hydroxypropanoate. 3-Hydroxypropanoate + NADP+ <=> 3-Oxopropanoate + NADPH + H+ (R09289, EC 1.1.1.-). Catalysed by 3-hydroxypropanoate dehydrogenase: LNB28_01195.
* UMP => Uridine. UMP + H2O <=> Uridine + Orthophosphate (R00963, EC 3.1.3.5). Catalysed by 5'/3'-nucleotidase: surE (LNB28_00395).
* dUMP => dUDP. ATP + dUMP <=> ADP + dUDP (R02098, EC 2.7.4.9). Catalysed by dTMP kinase: tmk.
* dUMP => Deoxyuridine. dUMP + H2O <=> Deoxyuridine + Orthophosphate (R02102, EC 3.1.3.5). Catalysed by 5'/3'-nucleotidase: surE.
* dTMP => Thymidine. dTMP + H2O <=> Thymidine + Orthophosphate (R01569, EC 3.1.3.5). Catalysed by 5'/3'-nucleotidase: surE.
* dTTP => dTMP. dTTP + H2O <=> dTMP + Diphosphate (R11323, EC 3.6.1.9). Catalysed by nucleoside triphosphate diphosphatase: mazG (LNB28_00920).
* UTP => UMP. UTP + H2O <=> UMP + Diphosphate (R00662, EC 3.6.1.9). Catalysed by nucleoside triphosphate diphosphatase: mazG.
* CTP => CMP. CTP + H2O <=> CMP + Diphosphate (R00515, EC 3.6.1.9). Catalysed by nucleoside triphosphate diphosphatase: mazG.
* CMP => Cytidine. CMP + H2O <=> Cytidine + Orthophosphate (R00511, EC 3.1.3.5). Catalysed by 5'/3'-nucleotidase: surE.
* CMP <=> CDP. ATP + CMP <=> ADP + CDP (R00512, EC 2.7.4.25). Catalysed by CMP/dCMP kinase: cmk (LNB28_00130).
* dCDP <=> dCTP. ATP + dCDP <=> ADP + dCTP (R02326, EC 2.7.4.6). Catalysed by nucleoside-diphosphate kinase: ndk.
* dCMP => Deoxycytidine. dCMP + H2O <=> Deoxycytidine + Orthophosphate (R01664, EC 3.1.3.5). Catalysed by 5'/3'-nucleotidase: surE.
* dCMP <=> dCDP. ATP + dCMP <=> ADP + dCDP (R01665, EC 2.7.4.25). Catalysed by CMP/dCMP kinase: cmk.
* 2'-Deoxy-5-hydroxymethylcytidine-5'-diphosphate => 2'-Deoxy-5-hydroxymethylcytidine-5'-triphosphate. 2'-Deoxy-5-hydroxymethylcytidine-5'-diphosphate + ATP <=> 2'-Deoxy-5-hydroxymethylcytidine-5'-triphosphate + ADP (R00139, EC 2.7.4.6). Catalysed by nucleoside-diphosphate kinase: ndk.
* dCTP => dUTP. dCTP + H2O <=> dUTP + Ammonia (R02325, EC 3.5.4.13). Catalysed by dCTP deaminase: LNB28_00105.
* 3'-UMP => Uridine. 3'-UMP + H2O <=> Uridine + Orthophosphate (R01877, EC 3.1.3.6). Catalysed by 5'/3'-nucleotidase: surE.
* 3'-CMP => Cytidine. 3'-CMP + H2O <=> Cytidine + Orthophosphate (R02370, EC 3.1.3.6). Catalysed by 5'/3'-nucleotidase: surE.
